One subsystem of gapfilled_cpd00010_c0 (C-CoMP-STC/GEM-mit1002), a genome-scale metabolic model of an organism or community that the file does not name: 20 reactions and 17 genes.
The model file names no subsystems; reactions are grouped by the subsystem or pathway that their identifiers have in BiGG, VMH, KEGG or MetaCyc, so a group may be only a fragment of its pathway.

1. ATP:shikimate 3-phosphotransferase, EC 2.7.1.71
   ATP + Shikimate -> ADP + H+ + 3-phosphoshikimate  (cytosol)
   Genes: 432

2. Phosphoenolpyruvate:3-phosphoshikimate 5-O-(1-carboxyvinyl)-transferase, EC 2.5.1.19
   Phosphoenolpyruvate + 3-phosphoshikimate <-> Phosphate + 5-O--1-Carboxyvinyl-3-phosphoshikimate  (cytosol)
   Genes: 1275 or 2106

3. 5-O-(1-Carboxyvinyl)-3-phosphoshikimate phosphate-lyase (chorismate-forming), EC 4.2.3.5
   5-O--1-Carboxyvinyl-3-phosphoshikimate -> Phosphate + Chorismate  (cytosol)
   Genes: 1194

4. Chorismate pyruvate-lyase (amino-accepting), EC 4.1.3.27
   L-Glutamine + Chorismate -> Pyruvate + L-Glutamate + H+ + Anthranilate  (cytosol)
   Genes: 1377 and 1376

5. N-(5-Phospho-D-ribosyl)anthranilate:pyrophosphate phosphoribosyl-transferase, EC 2.4.2.18
   Anthranilate + PRPP -> PPi + H+ + N-5-phosphoribosyl-anthranilate  (cytosol)
   Genes: 1375

6. N-(5-Phospho-beta-D-ribosyl)anthranilate ketol-isomerase, EC 5.3.1.24
   N-5-phosphoribosyl-anthranilate <-> 1-(2-carboxyphenylamino)-1-deoxyribulose 5-phosphate  (cytosol)
   Genes: 1374

7. 1-(2-Carboxyphenylamino)-1-deoxy-D-ribulose-5-phosphate carboxy-lyase(cyclizing), EC 4.1.1.48
   H+ + 1-(2-carboxyphenylamino)-1-deoxyribulose 5-phosphate -> H2O + CO2 + Indoleglycerol phosphate  (cytosol)
   Genes: 1374

8. (1S,2R)-1-C-(indol-3-yl)glycerol 3-phosphate D-glyceraldehyde-3-phosphate-lyase, EC 4.1.2.8, 4.2.1.20
   Indoleglycerol phosphate <-> Glyceraldehyde3-phosphate + indol  (cytosol)
   Genes: 1373 and 1372

9. L-serine hydro-lyase (adding indole; L-tryptophan-forming), EC 4.2.1.122, 4.2.1.20
   L-Serine + indol -> H2O + L-Tryptophan  (cytosol)
   Genes: 1373 and 1372

10. Chorismate pyruvatemutase, EC 5.4.99.5
   Chorismate -> Prephenate  (cytosol)
   Genes: 1276 or 1275 or 1276

11. Prephenate:NAD+ oxidoreductase(decarboxylating), EC 1.3.1.12
   NAD + Prephenate -> NADH + CO2 + p-hydroxyphenylpyruvate  (cytosol)
   Genes: 1275 or 2106

12. Prephenate:NADP+ oxidoreductase(decarboxylating), EC 1.3.1.13
   NADP + Prephenate -> NADPH + CO2 + p-hydroxyphenylpyruvate  (cytosol)
   Genes: 1275

13. prephenate hydro-lyase (decarboxylating; phenylpyruvate-forming), EC 4.2.1.51, 4.2.1.91
   H+ + Prephenate -> H2O + CO2 + Phenylpyruvate  (cytosol)
   Genes: 1276 or 1276 or 1275

14. chorismate pyruvate-lyase (amino-accepting; anthranilate-forming), EC 4.1.3.27
   NH3 + Chorismate -> H2O + Pyruvate + H+ + Anthranilate  (cytosol)
   Genes: 1377 and 1376

15. Shikimate:NADP+ 3-oxidoreductase, EC 1.1.1.25, 1.1.1.282
   NADP + Shikimate <-> NADPH + H+ + 3-Dehydroshikimate  (cytosol)
   Genes: 28

16. 3-Dehydroshikimate hydro-lyase, EC 4.2.1.118
   3-Dehydroshikimate -> H2O + Protocatechuate  (cytosol)
   Genes: 1984

17. Phosphoenolpyruvate:D-erythrose-4-phosphate C-(1-carboxyvinyl)transferase (phosphate hydrolysing, 2-carboxy-2-oxoethyl-forming), EC 2.5.1.54, 4.1.2.15
   H2O + Phosphoenolpyruvate + D-Erythrose4-phosphate -> Phosphate + DAHP  (cytosol)
   Genes: 1343 and 1274

18. 2-Dehydro-3-deoxy-D-arabino-heptonate 7-phosphate phosphate-lyase (cyclyzing), EC 4.2.3.4
   DAHP -> Phosphate + 5-Dehydroquinate  (cytosol)
   Genes: 431

19. 3-Dehydroquinate hydro-lyase, EC 4.2.1.10
   5-Dehydroquinate -> H2O + 3-Dehydroshikimate  (cytosol)
   Genes: 3820

20. L-arogenate:NAD+ oxidoreductase, EC 1.3.1.43, 1.3.1.79
   NAD + Pretyrosine -> NADH + CO2 + L-Tyrosine  (cytosol)
   Genes: 1275

Genes: 1373, 1372, 432, 1275, 2106, 431, 1377, 1376, 1276, 28, 1194, 1984, 1374, 1375, 3820, 1343, 1274

Subsystem: Phenylalanine, tyrosine and tryptophan biosynthesis